A KEGG organism pathway
Organism: Massilia forsythiae (Prokaryotes > Bacteria > Betaproteobacteria > Massilia)
The steps and any description are KEGG's general ones. This genome's genes are matched to them by orthology.
Only part of this genome's gene assignments is listed here. (part 8 of 8)

## Further reactions
  R-S-Glutathione <=> R-S-Cysteinylglycine. R-S-Glutathione + H2O <=> R-S-Cysteinylglycine + L-Glutamate (R03916, EC 2.3.2.2). Catalysed by gamma-glutamyltranspeptidase / glutathione hydrolase: ggt.
  R-S-Cysteinylglycine <=> S-Substituted L-cysteine. R-S-Cysteinylglycine + H2O <=> S-Substituted L-cysteine + Glycine (R04951, EC 3.4.11.1, 3.4.11.2). Catalysed by leucyl aminopeptidase: HH212_00675; aminopeptidase N: pepN.
  Glutathione <=> 5-Oxoproline + Cys-Gly. Glutathione <=> Cys-Gly + 5-Oxoproline (R11861, EC 4.3.2.7). Catalysed by glutathione-specific gamma-glutamylcyclotransferase: HH212_15715.
  Glutathione disulfide <=> Glutathione. Hydrogen peroxide + 2 Glutathione <=> Glutathione disulfide + 2 H2O (R00274, EC 1.11.1.9). Catalysed by glutathione peroxidase: HH212_03940, HH212_07955, btuE (HH212_21165).
  Glutathione disulfide <=> Glutathione. 2 Glutathione + ROOH <=> Glutathione disulfide + H2O + ROH (R12578, EC 1.11.1.27). Catalysed by glutathione-dependent peroxiredoxin: HH212_25905; glutaredoxin/glutathione-dependent peroxiredoxin: HH212_03525.
  L-Fucose <=> L-Fucono-1,5-lactone. L-Fucose + NAD+ <=> L-Fucono-1,5-lactone + NADH + H+ (R08926, EC 1.1.1.122). Catalysed by D-threo-aldose 1-dehydrogenase: HH212_14320.
  Nitroalkane <=> Nitrite. Ethylnitronate + Oxygen + Reduced FMN <=> Acetaldehyde + Nitrite + FMN + H2O (R00025, EC 1.13.12.16). Catalysed by nitronate monooxygenase: HH212_00575, HH212_07900, HH212_13905.
  Peptide <=> L-Proline. Peptide + H2O <=> L-Proline + Peptide (R00135, EC 3.4.11.5). Catalysed by proline iminopeptidase: pip (HH212_07700).
  (R)-Malate <=> Pyruvate. (R)-Malate + NAD+ <=> Pyruvate + CO2 + NADH + H+ (R00215, EC 1.1.1.83). Catalysed by tartrate dehydrogenase/decarboxylase / D-malate dehydrogenase: HH212_04670, HH212_23625.
  4-Carboxy-4-hydroxy-2-oxoadipate <=> Oxaloacetate. 4-Carboxy-4-hydroxy-2-oxoadipate <=> Oxaloacetate + Pyruvate (R00350, EC 4.1.3.17). Catalysed by 4-hydroxy-4-methyl-2-oxoglutarate aldolase: ligK.
  4-Hydroxy-2-oxoglutarate <=> Glyoxylate. 4-Hydroxy-2-oxoglutarate <=> Pyruvate + Glyoxylate (R00470, EC 4.1.3.42). Catalysed by 2-dehydro-3-deoxyphosphogluconate aldolase / (4S)-4-hydroxy-2-oxoglutarate aldolase: eda.
  L-Asparagine <=> L-Aspartate. L-Asparagine + H2O <=> L-Aspartate + Ammonia (R00485, EC 3.5.1.1). Catalysed by L-asparaginase: HH212_09155.
  ITP <=> IMP. ITP + H2O <=> IMP + Diphosphate (R00720, EC 3.6.1.66). Catalysed by XTP/dITP diphosphohydrolase: rdgB.
  ITP <=> IDP. ATP + IDP <=> ADP + ITP (R00722, EC 2.7.4.6). Catalysed by nucleoside-diphosphate kinase: ndk.
  Ethanol <=> Acetaldehyde. Ethanol + NADP+ <=> Acetaldehyde + NADPH + H+ (R00746, EC 1.1.1.2). Catalysed by alcohol dehydrogenase (NADP+): HH212_12790, HH212_19915.
  Ethanol <=> Acetaldehyde. Ethanol + NAD+ <=> Acetaldehyde + NADH + H+ (R00754, EC 1.1.1.1). Catalysed by S-(hydroxymethyl)glutathione dehydrogenase / alcohol dehydrogenase: HH212_04120, HH212_09655.
  ADP-ribose <=> D-Ribose 5-phosphate. ADP-ribose + H2O <=> AMP + D-Ribose 5-phosphate (R01054, EC 3.6.1.13, 3.6.1.-). Catalysed by ADP-ribose diphosphatase: HH212_16040.
  O-Acetyl-L-homoserine <=> L-Homocysteine. O-Acetyl-L-homoserine + Hydrogen sulfide <=> L-Homocysteine + Acetate (R01287, EC 2.5.1.49). Catalysed by O-acetylhomoserine (thiol)-lyase: HH212_14810.
  5-Methylcytosine <=> Thymine. 5-Methylcytosine + H2O <=> Thymine + Ammonia (R01411, EC 3.5.4.1). Catalysed by cytosine/creatinine deaminase: HH212_12675.
  1,4-beta-D-Xylan <=> D-Xylose. D-Xylose + 1,4-beta-D-Xylan <=> 1,4-beta-D-Xylan + H2O (R01433, EC 3.2.1.37). Catalysed by xylan 1,4-beta-xylosidase: HH212_09190, HH212_15935.
  D-Xylose <=> D-Xylonolactone. D-Xylose + NAD+ <=> D-Xylonolactone + NADH + H+ (R01429, EC 1.1.1.175). Catalysed by D-xylose 1-dehydrogenase: HH212_01990, HH212_20320.
  D-Xylonolactone <=> D-Xylonate. D-Xylonolactone + H2O <=> D-Xylonate (R02427, EC 3.1.1.110). Catalysed by xylono-1,5-lactonase: HH212_20325.
  D-Xylonate <=> 2-Dehydro-3-deoxy-D-xylonate. D-Xylonate <=> 2-Dehydro-3-deoxy-D-xylonate + H2O (R02429, EC 4.2.1.82). Catalysed by xylonate dehydratase: HH212_20330.
  Cob(I)alamin <=> Cobamide coenzyme. ATP + Cob(I)alamin <=> Triphosphate + Cobamide coenzyme (R01492, EC 2.5.1.17). Catalysed by cob(I)alamin adenosyltransferase: HH212_04020; cob(I)alamin adenosyltransferase: cobO.
  Deoxycytidine <=> dCMP. dCMP + H2O <=> Deoxycytidine + Orthophosphate (R01664, EC 3.1.3.5, 3.1.3.89). Catalysed by 5'-nucleotidase: HH212_00420, HH212_03290; 5'/3'-nucleotidase: surE; 5'-nucleotidase: HH212_17875.
  Pyridoxal <=> Pyridoxine. Pyridoxine + NADP+ <=> Pyridoxal + NADPH + H+ (R01708, EC 1.1.1.65). Catalysed by pyridoxine 4-dehydrogenase: HH212_14880.
  (R)-S-Lactoylglutathione <=> (R)-Lactate. (R)-S-Lactoylglutathione + H2O <=> Glutathione + (R)-Lactate (R01736, EC 3.1.2.6). Catalysed by hydroxyacylglutathione hydrolase: gloB (HH212_23025).
  2-Keto-D-gluconic acid <=> D-Gluconic acid. D-Gluconic acid + FAD <=> 2-Keto-D-gluconic acid + FADH2 (R01741, EC 1.1.99.3). Catalysed by gluconate 2-dehydrogenase alpha chain: HH212_25730; gluconate 2-dehydrogenase gamma chain: HH212_25735.
  O-Acetyl-L-homoserine <=> L-Homoserine. Acetyl-CoA + L-Homoserine <=> CoA + O-Acetyl-L-homoserine (R01776, EC 2.3.1.31). Catalysed by homoserine O-acetyltransferase/O-succinyltransferase: HH212_04550.
  D-Glucosamine <=> D-Glucosamine 6-phosphate. ATP + D-Glucosamine <=> ADP + D-Glucosamine 6-phosphate (R01961, EC 2.7.1.8). Catalysed by glucosamine kinase: HH212_01545.
  O-Acetyl-L-homoserine <=> L-Homocysteine. O-Acetyl-L-homoserine + Thiosulfate + Thioredoxin + H+ <=> L-Homocysteine + Sulfite + Thioredoxin disulfide + Acetate (R02026). Catalysed by O-acetylhomoserine (thiol)-lyase: HH212_14810.
  Imidazole-4-acetaldehyde <=> Imidazole-4-acetate. Imidazole-4-acetaldehyde + NAD+ + H2O <=> Imidazole-4-acetate + NADH + H+ (R04065, EC 1.2.1.3). Catalysed by aldehyde dehydrogenase (NAD+): HH212_03190.
  Mannitol <=> D-Mannitol 1-phosphate. D-Mannitol 1-phosphate + H2O <=> Mannitol + Orthophosphate (R02167, EC 3.1.3.22). Catalysed by mannitol-1-/sugar-/sorbitol-6-phosphatase: HH212_11380.
  Nicotinamide-beta-riboside <=> Nicotinamide. Nicotinamide-beta-riboside + Orthophosphate <=> Nicotinamide + alpha-D-Ribose 1-phosphate (R02294, EC 2.4.2.1). Catalysed by purine-nucleoside phosphorylase: xapA.
  Nicotinamide-beta-riboside <=> Nicotinamide D-ribonucleotide. Nicotinamide D-ribonucleotide + H2O <=> Nicotinamide-beta-riboside + Orthophosphate (R02323, EC 3.1.3.5). Catalysed by 5'-nucleotidase: HH212_00420, HH212_03290; 5'/3'-nucleotidase: surE.
  Nicotinamide D-ribonucleotide <=> NAD+. NAD+ + H2O <=> AMP + Nicotinamide D-ribonucleotide (R00103, EC 3.6.1.22). Catalysed by NAD+ diphosphatase: nudC.
  Nicotinamide D-ribonucleotide <=> NAD+. ATP + Nicotinamide D-ribonucleotide <=> Diphosphate + NAD+ (R00137, EC 2.7.7.18). Catalysed by nicotinate-nucleotide adenylyltransferase: HH212_12420.
  Nicotinamide D-ribonucleotide <=> Nicotinate D-ribonucleotide. Nicotinamide D-ribonucleotide + H2O <=> Nicotinate D-ribonucleotide + Ammonia (R02322, EC 3.5.1.42). Catalysed by nicotinamide-nucleotide amidase: HH212_10870.
  L-Rhamnose <=> L-Rhamnulose (R02437, EC 5.3.1.14). Catalysed by L-rhamnose isomerase / sugar isomerase: rhaI (HH212_19650).
  2,4-Diketo-3-deoxy-L-fuconate <=> (S)-Lactate. 2,4-Diketo-3-deoxy-L-fuconate + H2O <=> (S)-Lactate + Pyruvate (R10691, EC 3.7.1.26). Catalysed by 2,4-didehydro-3-deoxy-L-rhamnonate hydrolase: HH212_11240.
  Deoxycytidine <=> Deoxyuridine. Deoxycytidine + H2O <=> Deoxyuridine + Ammonia (R02485, EC 3.5.4.5). Catalysed by cytidine deaminase: HH212_03180.
  Deoxyuridine <=> dUMP. ATP + Deoxyuridine <=> ADP + dUMP (R02099, EC 2.7.1.21). Catalysed by thymidine kinase: HH212_23750.
  Deoxyuridine <=> dUMP. dUMP + H2O <=> Deoxyuridine + Orthophosphate (R02102, EC 3.1.3.5, 3.1.3.89). Catalysed by 5'-nucleotidase: HH212_00420, HH212_03290; 5'/3'-nucleotidase: surE; 5'-nucleotidase: HH212_17875.
  Deoxyuridine <=> Uracil. Deoxyuridine + Orthophosphate <=> Uracil + 2-Deoxy-D-ribose 1-phosphate (R02484, EC 2.4.2.4, 2.4.2.1). Catalysed by thymidine phosphorylase: deoA; purine-nucleoside phosphorylase: xapA.
  (R)-Lactaldehyde <=> Methylglyoxal. (R)-Lactaldehyde + NAD+ <=> Methylglyoxal + NADH + H+ (R02527, EC 1.1.1.79). Catalysed by glyoxylate/hydroxypyruvate reductase: HH212_08525.
  (R)-S-Lactoylglutathione <=> Methylglyoxal. (R)-S-Lactoylglutathione <=> Glutathione + Methylglyoxal (R02530, EC 4.4.1.5). Catalysed by lactoylglutathione lyase: gloA (HH212_10485).
  beta-D-Fructose 6-phosphate <=> alpha-D-Glucose 6-phosphate. alpha-D-Glucose 6-phosphate <=> beta-D-Fructose 6-phosphate (R02740, EC 5.3.1.9). Catalysed by glucose-6-phosphate isomerase: pgi.
  2-Deoxy-D-ribose 1-phosphate <=> 2-Deoxy-D-ribose 5-phosphate (R02749, EC 5.4.2.7). Catalysed by phosphopentomutase: HH212_03200.
  2-Deoxy-D-ribose 5-phosphate <=> D-Glyceraldehyde 3-phosphate. 2-Deoxy-D-ribose 5-phosphate <=> D-Glyceraldehyde 3-phosphate + Acetaldehyde (R01066, EC 4.1.2.4). Catalysed by deoxyribose-phosphate aldolase: deoC (HH212_03195).
  3-Oxoacyl-[acyl-carrier protein] <=> (3R)-3-Hydroxyacyl-[acyl-carrier protein]. (3R)-3-Hydroxyacyl-[acyl-carrier protein] + NADP+ <=> 3-Oxoacyl-[acyl-carrier protein] + NADPH + H+ (R02767, EC 1.1.1.100). Catalysed by 3-oxoacyl-[acyl-carrier protein] reductase: fabG, HH212_20235.
  (3R)-3-Hydroxyacyl-[acyl-carrier protein] <=> trans-2,3-Dehydroacyl-[acyl-carrier protein]. (3R)-3-Hydroxyacyl-[acyl-carrier protein] <=> trans-2,3-Dehydroacyl-[acyl-carrier protein] + H2O (R10208, EC 4.2.1.59). Catalysed by 3-hydroxyacyl-[acyl-carrier-protein] dehydratase: fabZ.
  UDP-N-acetylmuramoyl-L-alanine <=> UDP-N-acetylmuramoyl-L-alanyl-D-glutamate. ATP + UDP-N-acetylmuramoyl-L-alanine + D-Glutamate <=> ADP + Orthophosphate + UDP-N-acetylmuramoyl-L-alanyl-D-glutamate (R02783, EC 6.3.2.9). Catalysed by UDP-N-acetylmuramoylalanine--D-glutamate ligase: HH212_03565.
  UDP-N-acetylmuramoyl-L-alanyl-gamma-D-glutamyl-L-lysine <=> UDPMurNAc(oyl-L-Ala-D-gamma-Glu-L-Lys-D-Ala-D-Ala). ATP + UDP-N-acetylmuramoyl-L-alanyl-gamma-D-glutamyl-L-lysine + D-Alanyl-D-alanine <=> ADP + Orthophosphate + UDPMurNAc(oyl-L-Ala-D-gamma-Glu-L-Lys-D-Ala-D-Ala) (R04573, EC 6.3.2.10). Catalysed by UDP-N-acetylmuramoyl-tripeptide--D-alanyl-D-alanine ligase: HH212_03575.
  UDPMurNAc(oyl-L-Ala-D-gamma-Glu-L-Lys-D-Ala-D-Ala) <=> MurAc(oyl-L-Ala-D-gamma-Glu-L-Lys-D-Ala-D-Ala)-diphospho-undecaprenol. UDPMurNAc(oyl-L-Ala-D-gamma-Glu-L-Lys-D-Ala-D-Ala) + di-trans,poly-cis-Undecaprenyl phosphate <=> UMP + MurAc(oyl-L-Ala-D-gamma-Glu-L-Lys-D-Ala-D-Ala)-diphospho-undecaprenol (R05629, EC 2.7.8.13). Catalysed by phospho-N-acetylmuramoyl-pentapeptide-transferase: HH212_03570.
  MurAc(oyl-L-Ala-D-gamma-Glu-L-Lys-D-Ala-D-Ala)-diphospho-undecaprenol <=> Undecaprenyl-diphospho-N-acetylmuramoyl-(N-acetylglucosamine)-L-alanyl-gamma-D-glutamyl-L-lysyl-D-alanyl-D-alanine. MurAc(oyl-L-Ala-D-gamma-Glu-L-Lys-D-Ala-D-Ala)-diphospho-undecaprenol + UDP-N-acetyl-alpha-D-glucosamine <=> Undecaprenyl-diphospho-N-acetylmuramoyl-(N-acetylglucosamine)-L-alanyl-gamma-D-glutamyl-L-lysyl-D-alanyl-D-alanine + UDP (R05662, EC 2.4.1.227). Catalysed by UDP-N-acetylglucosamine--N-acetylmuramyl-(pentapeptide) pyrophosphoryl-undecaprenol N-acetylglucosamine transferase: murG.
  XTP <=> Xanthosine 5'-phosphate. XTP + H2O <=> Xanthosine 5'-phosphate + Diphosphate (R02720, EC 3.6.1.66). Catalysed by XTP/dITP diphosphohydrolase: rdgB.
  Pantetheine <=> Pantetheine 4'-phosphate. ATP + Pantetheine <=> ADP + Pantetheine 4'-phosphate (R02971, EC 2.7.1.33). Catalysed by type III pantothenate kinase: HH212_04440.
  UDP-N-acetylmuramoyl-L-alanine <=> UDP-N-acetylmuramate. ATP + UDP-N-acetylmuramate + L-Alanine <=> ADP + Orthophosphate + UDP-N-acetylmuramoyl-L-alanine (R03193, EC 6.3.2.8). Catalysed by UDP-N-acetylmuramate--alanine ligase: HH212_03550.
  4-Trimethylammoniobutanal <=> 4-Trimethylammoniobutanoate. 4-Trimethylammoniobutanal + NAD+ + H2O <=> 4-Trimethylammoniobutanoate + NADH + H+ (R03283, EC 1.2.1.3). Catalysed by aldehyde dehydrogenase (NAD+): HH212_03190.
  2-Carboxy-2,5-dihydro-5-oxofuran-2-acetate <=> 2-Oxo-2,3-dihydrofuran-5-acetate. 2-Carboxy-2,5-dihydro-5-oxofuran-2-acetate <=> 2-Oxo-2,3-dihydrofuran-5-acetate + CO2 (R03470, EC 4.1.1.44). Catalysed by 4-carboxymuconolactone decarboxylase: HH212_11255, HH212_19100.
  2',3'-Cyclic AMP <=> 3'-AMP. 2',3'-Cyclic AMP + H2O <=> 3'-AMP (R03537, EC 3.1.4.16). Catalysed by 2',3'-cyclic-nucleotide 2'-phosphodiesterase / 3'-nucleotidase: HH212_23340.
  3'-AMP <=> Adenosine. 3'-AMP + H2O <=> Adenosine + Orthophosphate (R01562, EC 3.1.3.6). Catalysed by 2',3'-cyclic-nucleotide 2'-phosphodiesterase / 3'-nucleotidase: HH212_23340; 5'/3'-nucleotidase: surE.
  2',3'-Cyclic UMP <=> 3'-UMP. 2',3'-Cyclic UMP + H2O <=> 3'-UMP (R03538, EC 3.1.4.16). Catalysed by 2',3'-cyclic-nucleotide 2'-phosphodiesterase / 3'-nucleotidase: HH212_23340.
  3'-UMP <=> Uridine. 3'-UMP + H2O <=> Uridine + Orthophosphate (R01877, EC 3.1.3.6). Catalysed by 2',3'-cyclic-nucleotide 2'-phosphodiesterase / 3'-nucleotidase: HH212_23340; 5'/3'-nucleotidase: surE.
  Cyanate <=> Carbamate. Cyanate + H+ + HCO3- <=> CO2 + Carbamate (R03546, EC 4.2.1.104). Catalysed by cyanate lyase: cynS (HH212_02640).
  Carbamate <=> Carbamoyl phosphate. ATP + Carbamate <=> ADP + Carbamoyl phosphate (R01395, EC 6.3.5.5). Catalysed by carbamoyl-phosphate synthase large subunit: carB; carbamoyl-phosphate synthase small subunit: carA.
  Hydrogen selenide <=> Selenophosphoric acid. ATP + Hydrogen selenide + H2O <=> AMP + Selenophosphoric acid + Orthophosphate (R03595, EC 2.7.9.3). Catalysed by selenide, water dikinase: selD (HH212_25370).
  Selenophosphoric acid <=> L-Selenocysteinyl-tRNA(Sec). L-Seryl-tRNA(Sec) + Selenophosphoric acid <=> L-Selenocysteinyl-tRNA(Sec) + Orthophosphate (R08219, EC 2.9.1.1). Catalysed by L-seryl-tRNA(Ser) seleniumtransferase: HH212_21880.
  Glutaminyl-tRNA <=> L-Glutamine. ATP + L-Glutamine + tRNA(Gln) <=> AMP + Diphosphate + Glutaminyl-tRNA (R03652, EC 6.1.1.18). Catalysed by glutaminyl-tRNA synthetase: HH212_01750.
  Phylloquinone <=> Phylloquinol. Phylloquinone + NADH + H+ <=> Phylloquinol + NAD+ (R03816, EC 1.6.5.2). Catalysed by NAD(P)H dehydrogenase (quinone): wrbA.
  Glutaminyl-tRNA <=> L-Glutamyl-tRNA(Gln). Glutaminyl-tRNA + L-Glutamate + Orthophosphate + ADP <=> L-Glutamyl-tRNA(Gln) + L-Glutamine + ATP + H2O (R03905, EC 6.3.5.7). Catalysed by aspartyl-tRNA(Asn)/glutamyl-tRNA(Gln) amidotransferase subunit A: gatA (HH212_04510); aspartyl-tRNA(Asn)/glutamyl-tRNA(Gln) amidotransferase subunit B: gatB (HH212_04515).
  2',3'-Cyclic CMP <=> 3'-CMP. 2',3'-Cyclic CMP + H2O <=> 3'-CMP (R03929, EC 3.1.4.16). Catalysed by 2',3'-cyclic-nucleotide 2'-phosphodiesterase / 3'-nucleotidase: HH212_23340.
  3'-CMP <=> Cytidine. 3'-CMP + H2O <=> Cytidine + Orthophosphate (R02370, EC 3.1.3.6). Catalysed by 2',3'-cyclic-nucleotide 2'-phosphodiesterase / 3'-nucleotidase: HH212_23340; 5'/3'-nucleotidase: surE.
  2-Methylbut-2-enoyl-CoA <=> (S)-2-Methylbutanoyl-CoA. (S)-2-Methylbutanoyl-CoA + Acceptor <=> 2-Methylbut-2-enoyl-CoA + Reduced acceptor (R03172, EC 1.3.8.1). Catalysed by butyryl-CoA dehydrogenase: HH212_08655.
  (1E)-4-Oxobut-1-ene-1,2,4-tricarboxylate <=> (1E,3E)-4-Hydroxybuta-1,3-diene-1,2,4-tricarboxylate (R07839, EC 5.3.2.8). Catalysed by 4-oxalomesaconate tautomerase: HH212_24610.
  O-1-Alk-1-enyl-2-acyl-sn-glycero-3-phosphoethanolamine <=> 1-Alkenyl-2-acylglycerol. O-1-Alk-1-enyl-2-acyl-sn-glycero-3-phosphoethanolamine + H2O <=> 1-Alkenyl-2-acylglycerol + Ethanolamine phosphate (R07381, EC 3.1.4.3). Catalysed by phospholipase C: HH212_17785.
  4-Carboxy-4-hydroxy-2-oxoadipate <=> (1E)-4-Oxobut-1-ene-1,2,4-tricarboxylate. 4-Carboxy-4-hydroxy-2-oxoadipate <=> (1E)-4-Oxobut-1-ene-1,2,4-tricarboxylate + H2O (R04478, EC 4.2.1.83). Catalysed by 4-oxalmesaconate hydratase: HH212_24615.
  5-Hydroxyindoleacetaldehyde <=> 5-Hydroxyindoleacetate. 5-Hydroxyindoleacetaldehyde + NAD+ + H2O <=> 5-Hydroxyindoleacetate + H+ + NADH (R04903, EC 1.2.1.3). Catalysed by aldehyde dehydrogenase (NAD+): HH212_03190.
  Se-Methyl-L-selenocysteine <=> Methaneselenol. Se-Methyl-L-selenocysteine + H2O <=> Pyruvate + Ammonia + Methaneselenol (R09366, EC 4.4.1.1). Catalysed by cystathionine gamma-lyase: HH212_00745.
  L-Selenocystathionine <=> Selenohomocysteine. L-Selenocystathionine + H2O <=> Selenohomocysteine + Ammonia + Pyruvate (R04941, EC 4.4.1.13). Catalysed by cysteine-S-conjugate beta-lyase: HH212_23580.
  Selenohomocysteine <=> L-Selenomethionine. Selenohomocysteine + 5-Methyltetrahydropteroyltri-L-glutamate <=> L-Selenomethionine + Tetrahydropteroyltri-L-glutamate (R09365, EC 2.1.1.13, 2.1.1.14). Catalysed by 5-methyltetrahydrofolate--homocysteine methyltransferase: metH; 5-methyltetrahydropteroyltriglutamate--homocysteine methyltransferase: metE.
  L-Selenomethionine <=> Methaneselenol. L-Selenomethionine + H2O <=> Methaneselenol + Ammonia + 2-Oxobutanoate (R04770, EC 4.4.1.1). Catalysed by cystathionine gamma-lyase: HH212_00745.
  L-Selenomethionine <=> Selenomethionyl-tRNA(Met). ATP + L-Selenomethionine + tRNA(Met) <=> AMP + Diphosphate + Selenomethionyl-tRNA(Met) (R04773, EC 6.1.1.10). Catalysed by methionyl-tRNA synthetase: metG (HH212_16605).
  2',3'-Cyclic GMP <=> Guanosine 3'-phosphate. 2',3'-Cyclic GMP + H2O <=> Guanosine 3'-phosphate (R05135, EC 3.1.4.16). Catalysed by 2',3'-cyclic-nucleotide 2'-phosphodiesterase / 3'-nucleotidase: HH212_23340.
  Guanosine 3'-phosphate <=> Guanosine. Guanosine 3'-phosphate + H2O <=> Guanosine + Orthophosphate (R02148, EC 3.1.3.6). Catalysed by 2',3'-cyclic-nucleotide 2'-phosphodiesterase / 3'-nucleotidase: HH212_23340; 5'/3'-nucleotidase: surE.
  Ethanol <=> Acetaldehyde. Ethanol + 2 Ferricytochrome c <=> 2 Ferrocytochrome c + Acetaldehyde + 2 H+ (R05198, EC 1.1.2.8). Catalysed by alcohol dehydrogenase (cytochrome c): HH212_08975.
  trans-3-Chloroacrylic acid <=> trans-3-Chloroallyl aldehyde. trans-3-Chloroallyl aldehyde + H2O <=> trans-3-Chloroacrylic acid + 2 H+ (R05237, EC 1.2.1.3). Catalysed by aldehyde dehydrogenase (NAD+): HH212_03190.
  trans-3-Chloroallyl aldehyde <=> trans-3-Chloro-2-propene-1-ol. trans-3-Chloro-2-propene-1-ol + NAD+ <=> trans-3-Chloroallyl aldehyde + NADH + H+ (R05233, EC 1.1.1.1). Catalysed by S-(hydroxymethyl)glutathione dehydrogenase / alcohol dehydrogenase: HH212_04120, HH212_09655.
  cis-3-Chloroacrylic acid <=> cis-3-Chloroallyl aldehyde. cis-3-Chloroallyl aldehyde + H2O <=> cis-3-Chloroacrylic acid + 2 H+ (R05238, EC 1.2.1.3). Catalysed by aldehyde dehydrogenase (NAD+): HH212_03190.
  cis-3-Chloroallyl aldehyde <=> cis-3-Chloro-2-propene-1-ol. cis-3-Chloro-2-propene-1-ol + NAD+ <=> cis-3-Chloroallyl aldehyde + NADH + H+ (R05234, EC 1.1.1.1). Catalysed by S-(hydroxymethyl)glutathione dehydrogenase / alcohol dehydrogenase: HH212_04120, HH212_09655.
  Chloroacetic acid <=> Chloroacetaldehyde. Chloroacetaldehyde + NAD+ + H2O <=> Chloroacetic acid + NADH + H+ (R05286, EC 1.2.1.3). Catalysed by aldehyde dehydrogenase (NAD+): HH212_03190.
  Chloroacetaldehyde <=> 2-Chloroethanol. 2-Chloroethanol + 2 Ferricytochrome c <=> Chloroacetaldehyde + 2 Ferrocytochrome c + 2 H+ (R05285, EC 1.1.2.8). Catalysed by alcohol dehydrogenase (cytochrome c): HH212_08975.
  Chloroacetic acid <=> Glycolate. Chloroacetic acid + H2O <=> Glycolate + Hydrochloric acid (R05287, EC 3.8.1.2). Catalysed by 2-haloacid dehalogenase: HH212_19560.
  cis-2-Chloro-4-carboxymethylenebut-2-en-1,4-olide <=> 2-Chloromaleylacetate. cis-2-Chloro-4-carboxymethylenebut-2-en-1,4-olide + H2O <=> 2-Chloromaleylacetate (R05511, EC 3.1.1.45). Catalysed by carboxymethylenebutenolidase: HH212_03685, HH212_04070.
  D-Galactarate <=> 5-Dehydro-4-deoxy-D-glucarate. D-Galactarate <=> 5-Dehydro-4-deoxy-D-glucarate + H2O (R05608, EC 4.2.1.42). Catalysed by galactarate dehydratase: garD (HH212_21795); L-talarate/galactarate dehydratase: HH212_21780.
  Cobalt-precorrin 3 <=> Cobalt-precorrin 4. Cobalt-precorrin 3 + S-Adenosyl-L-methionine <=> Cobalt-precorrin 4 + S-Adenosyl-L-homocysteine (R05809, EC 2.1.1.131). Catalysed by precorrin-3B C17-methyltransferase / cobalt-factor III methyltransferase: cobJ.
  L-Allothreonine <=> Glycine. L-Allothreonine <=> Glycine + Acetaldehyde (R06171, EC 4.1.2.48). Catalysed by threonine aldolase: ltaE.
  (R,R)-Tartaric acid <=> 2-Hydroxy-3-oxosuccinate. (R,R)-Tartaric acid + NAD+ <=> 2-Hydroxy-3-oxosuccinate + NADH + H+ (R06180, EC 1.1.1.93). Catalysed by tartrate dehydrogenase/decarboxylase / D-malate dehydrogenase: HH212_04670, HH212_23625.
  4-Fluoromuconolactone <=> 2-Maleylacetate. 4-Fluoromuconolactone + H2O <=> 2-Maleylacetate + Hydrofluoric acid (R08121, EC 3.1.1.45). Catalysed by carboxymethylenebutenolidase: HH212_03685, HH212_04070.
  Ethanol <=> Acetaldehyde. Ethanol + Ubiquinone <=> Acetaldehyde + Ubiquinol (R09479, EC 1.1.5.5). Catalysed by alcohol dehydrogenase (quinone), cytochrome c subunit: HH212_25725.
  Linamarin <=> Acetone cyanohydrin. Linamarin + H2O <=> Acetone cyanohydrin + beta-D-Glucose (R10040, EC 3.2.1.21). Catalysed by beta-glucosidase: HH212_06810, HH212_20310, HH212_20935; beta-glucosidase: HH212_24535.
  L-Allothreonine <=> L-2-Amino-3-oxobutanoic acid. L-Allothreonine + NADP+ <=> L-2-Amino-3-oxobutanoic acid + NADPH + H+ (R10851, EC 1.1.1.381). Catalysed by 3-hydroxy acid dehydrogenase / malonic semialdehyde reductase: HH212_00360.
  (S)-2-Aminobutanoate <=> gamma-L-Glutamyl-L-2-aminobutyrate. ATP + L-Glutamate + (S)-2-Aminobutanoate <=> ADP + Orthophosphate + gamma-L-Glutamyl-L-2-aminobutyrate (R10993, EC 6.3.2.2). Catalysed by glutamate---cysteine ligase: gshA, HH212_07785.
  gamma-L-Glutamyl-L-2-aminobutyrate <=> Ophthalmate. ATP + gamma-L-Glutamyl-L-2-aminobutyrate + Glycine <=> ADP + Orthophosphate + Ophthalmate (R10994, EC 6.3.2.3). Catalysed by glutathione synthase: gshB.
  H. pylori KDO2-lipid IVA <=> Stearoyl-KDO2-lipid IVA. Octadecanoyl-[acyl-carrier protein] + H. pylori KDO2-lipid IVA <=> Stearoyl-KDO2-lipid IVA + Acyl-carrier protein (R12193, EC 2.3.1.-). Catalysed by Kdo2-lipid IVA lauroyltransferase/acyltransferase: HH212_06885, HH212_06890.
  Acyl-[acyl-carrier protein] <=> Acyl phosphate. Acyl-[acyl-carrier protein] + Orthophosphate <=> Acyl phosphate + Acyl-carrier protein (R12240, EC 2.3.1.274). Catalysed by phosphate acyltransferase: plsX (HH212_16840).
  Daidzin <=> Daidzein. Daidzin + H2O <=> Daidzein + beta-D-Glucose (R13051, EC 3.2.1.21). Catalysed by beta-glucosidase: HH212_06810, HH212_20310, HH212_20935; beta-glucosidase: HH212_24535.
  Acyl-[acyl-carrier protein] + Malonyl-[acyl-carrier protein] <=> 3-Oxoacyl-[acyl-carrier protein] + CO2 + Acyl-carrier protein (R02768, EC 2.3.1.179). Catalysed by 3-oxoacyl-[acyl-carrier-protein] synthase II: fabF.

## Other genes on the map
  petA (HH212_07080): ubiquinol-cytochrome c reductase iron-sulfur subunit [K00411; EC 7.1.1.8]
  HH212_07090: cytochrome c1 [K00413]
  cydX (HH212_07410): cytochrome bd-I oxidase subunit CydX [K00424; EC 7.1.1.7]
  HH212_13055: acyl-CoA desaturase [K00507; EC 1.14.19.1]
  HH212_22680: acyl-CoA desaturase [K00507; EC 1.14.19.1]
  atpB (HH212_08005): F-type H+-transporting ATPase subunit a [K02108]
  atpE (HH212_08000): F-type H+-transporting ATPase subunit c [K02110]
  HH212_07985: F0F1 ATP synthase subunit alpha [K02111; EC 7.1.2.2, 7.2.2.1]
  atpD (HH212_07975): F0F1 ATP synthase subunit beta [K02112; EC 7.1.2.2, 7.2.2.1]
  atpG (HH212_07980): F-type H+-transporting ATPase subunit gamma [K02115]
  ctaD (HH212_03855): cytochrome c oxidase subunit I [K02274; EC 7.1.1.9]
  ctaD (HH212_19075): cytochrome c oxidase subunit I [K02274; EC 7.1.1.9]
  coxB (HH212_03860): cytochrome c oxidase subunit II [K02275; EC 7.1.1.9]
  HH212_05640: c-type cytochrome [K02275; EC 7.1.1.9]
  coxB (HH212_19070): cytochrome c oxidase subunit II [K02275; EC 7.1.1.9]
  HH212_03840: cytochrome c oxidase subunit 3 [K02276; EC 7.1.1.9]
  cyoC (HH212_21250): cytochrome o ubiquinol oxidase subunit III [K02299]
  cyoD (HH212_21255): cytochrome o ubiquinol oxidase subunit IV [K02300]
  waaC (HH212_11780): lipopolysaccharide heptosyltransferase I [K02841; EC 2.4.99.23]
  waaF (HH212_12375): lipopolysaccharide heptosyltransferase II [K02843; EC 2.4.99.24]
  HH212_03585: penicillin-binding protein 2 [K03587; EC 3.4.16.4]
  mtgA (HH212_11665): monofunctional biosynthetic peptidoglycan transglycosylase [K03814; EC 2.4.99.28]
  HH212_24215: NAD(P)/FAD-dependent oxidoreductase [K03885; EC 1.6.5.9]
  HH212_06140: penicillin-binding protein 1A [K05366; EC 2.4.99.28, 3.4.16.4]
  HH212_21330: penicillin-binding protein [K05366; EC 2.4.99.28, 3.4.16.4]
  HH212_23455: PBP1A family penicillin-binding protein [K05366; EC 2.4.99.28, 3.4.16.4]
  mrdA (HH212_04485): penicillin-binding protein 2 [K05515; EC 3.4.16.4]
  HH212_09570: D-alanyl-D-alanine carboxypeptidase [K07258; EC 3.4.16.4]
  HH212_11220: cache type 2 domain-containing protein [K08738]
  HH212_12845: c-type cytochrome [K08738]
  HH212_25755: cytochrome c family protein [K08738]
  ctaD (HH212_05635): cytochrome c oxidase subunit I [K15408; EC 7.1.1.9]

This pathway is Metabolic pathways - Massilia forsythiae.
KEGG pathway mfy01100

## Modules complete in this genome
  Serine biosynthesis, glycerate-3P => serine (M00020)
  Cysteine biosynthesis, serine => cysteine (M00021)
  Shikimate pathway, phosphoenolpyruvate + erythrose-4P => chorismate (M00022)
  Tryptophan biosynthesis, chorismate => tryptophan (M00023)
  Phenylalanine biosynthesis, chorismate => phenylpyruvate => phenylalanine (M00024)
  Tyrosine biosynthesis, chorismate => HPP => tyrosine (M00025)
  Riboflavin biosynthesis, plants and bacteria, GTP => riboflavin/FMN/FAD (M00125)
  Tetrahydrofolate biosynthesis, GTP => THF (M00126)
  Histidine biosynthesis, PRPP => histidine (M00026)
  Pyrimidine degradation, uracil => beta-alanine, thymine => 3-aminoisobutanoate (M00046)
  De novo purine biosynthesis, PRPP + glutamine => IMP (M00048)
  Adenine ribonucleotide biosynthesis, IMP => ADP,ATP (M00049)
  Guanine ribonucleotide biosynthesis, IMP => GDP,GTP (M00050)
  Pyrimidine ribonucleotide biosynthesis, UMP => UDP/UTP,CDP/CTP (M00052)
  Deoxyribonucleotide biosynthesis, ADP/GDP/CDP/UDP => dATP/dGTP/dCTP/dUTP (M00053)
  beta-Oxidation, acyl-CoA synthesis (M00086)
  CMP-KDO biosynthesis, ribulose-5P => CMP-KDO (M00063)
  Cytochrome bd ubiquinol oxidase (M00153)
  Cysteine biosynthesis, homocysteine + serine => cysteine (M00338)
  Tyrosine degradation, tyrosine => homogentisate (M00044)
  Histidine degradation, histidine => N-formiminoglutamate => glutamate (M00045)
  NADH:quinone oxidoreductase, prokaryotes (M00144)
  Succinate dehydrogenase, prokaryotes (M00149)
  Citrate cycle, first carbon oxidation, oxaloacetate => 2-oxoglutarate (M00010)
  Citrate cycle, second carbon oxidation, 2-oxoglutarate => oxaloacetate (M00011)
  Glyoxylate cycle (M00012)
  Glycolysis, core module involving three-carbon compounds (M00002)
  Gluconeogenesis, oxaloacetate => fructose-6P (M00003)
  PRPP biosynthesis, ribose-5P => PRPP (M00005)
  NAD biosynthesis, aspartate => quinolinate => NAD (M00115)
  Ubiquinone biosynthesis, prokaryotes, chorismate (+ polyprenyl-PP) => ubiquinol (M00117)
  Glutathione biosynthesis, glutamate => glutathione (M00118)
  Pentose phosphate pathway, non-oxidative phase, fructose-6P => ribose-5P (M00007)
  Citrate cycle (TCA cycle, Krebs cycle) (M00009)
  Proline biosynthesis, glutamate => proline (M00015)
  Lysine biosynthesis, succinyl-DAP pathway, aspartate => lysine (M00016)
  Threonine biosynthesis, aspartate => homoserine => threonine (M00018)
  Coenzyme A biosynthesis, pantothenate => CoA (M00120)
  Biotin biosynthesis, pimeloyl-ACP/CoA => biotin (M00123)
  Lycopene biosynthesis, geranylgeranyl-PP => lycopene (M00097)
  Cytochrome bc1 complex respiratory unit (M00151)
  Cytochrome c oxidase, prokaryotes (M00155)
  UDP-Glc biosynthesis, Glc => UDP-Glc (M00549)
  Glycine cleavage system (M00621)
  Galactose degradation, Leloir pathway, galactose => alpha-D-glucose-1P (M00632)
  Cytochrome o ubiquinol oxidase (M00417)
  UDP-Gal biosynthesis, Gal => UDP-Gal (M00554)
  Galacturonate degradation, bacteria, galacturonate => pyruvate + glyceraldehyde-3P (M00631)
  F-type ATPase, prokaryotes and chloroplasts (M00157)
  Leucine biosynthesis, 2-oxoisovalerate => 2-oxoisocaproate (M00432)
  Fatty acid biosynthesis, initiation (M00082)
  CAM (Crassulacean acid metabolism), dark (M00168)
  Pyruvate oxidation, pyruvate => acetyl-CoA (M00307)
  Phosphatidylethanolamine (PE) biosynthesis, PA => PS => PE (M00093)
  Arginine biosynthesis, ornithine => arginine (M00844)
  dTDP-L-Rha biosynthesis, Glc-1P => dTDP-L-Rha (M00793)
  Glycogen biosynthesis, glucose-1P => glycogen/starch (M00854)
  Lipoic acid biosynthesis, plants and bacteria, octanoyl-ACP => dihydrolipoyl-E2/H (M00881)
  Molybdenum cofactor biosynthesis, GTP => molybdenum cofactor (M00880)
  Pyrimidine deoxyribonucleotide biosynthesis, UDP => dTTP (M00938)
  Proline degradation, proline => glutamate (M00970)
  Guanine ribonucleotide degradation, GMP => Urate (M00959)
  UDP-GlcNAc biosynthesis, prokaryotes, Fru-6P => UDP-GlcNAc (M00909)
  Adenine ribonucleotide degradation, AMP => Urate (M00958)
  UDP-MurNAc biosynthesis, Fru-6P => UDP-MurNAc (M00995)
  GDP-L-Fuc biosynthesis, GDP-Man => GDP-L-Fuc (M01016)
  PreQ1 biosynthesis, GTP => 7-Aminomethyl-7-deazaguanine (M00988)
  UDP-GlcA/GalA biosynthesis, UDP-Glc => UDP-GlcA => UDP-GalA (M00999)
  UDP-MurNAc biosynthesis, anhMurNAc => UDP-MurNAc (M00996)
  UDP-Galf biosynthesis, UDP-Glc => UDP-Galf (M01004)
  Methylcitrate cycle (M00982)
  GDP-Man biosynthesis, Fru-6P => GDP-Man (M01000)
  GDP-6-deoxy-Tal biosynthesis, GDP-Man => GDP-6-deoxy-Tal (M01019)

## Related pathways
  Glycolysis / Gluconeogenesis; Citrate cycle (TCA cycle); Pentose phosphate pathway; Pentose and glucuronate interconversions; Fructose and mannose metabolism; Galactose metabolism; Ascorbate and aldarate metabolism; Fatty acid biosynthesis; Fatty acid degradation; Ubiquinone and other terpenoid-quinone biosynthesis; Oxidative phosphorylation; Arginine biosynthesis; Purine metabolism; Pyrimidine metabolism; Alanine, aspartate and glutamate metabolism; Glycine, serine and threonine metabolism; Monobactam biosynthesis; Cysteine and methionine metabolism; Valine, leucine and isoleucine degradation; Valine, leucine and isoleucine biosynthesis; Lysine biosynthesis; Lysine degradation; Arginine and proline metabolism; Carbapenem biosynthesis; Histidine metabolism; Tyrosine metabolism; Phenylalanine metabolism; Chlorocyclohexane and chlorobenzene degradation; Benzoate degradation; Fluorobenzoate degradation; Tryptophan metabolism; Phenylalanine, tyrosine and tryptophan biosynthesis; Novobiocin biosynthesis; beta-Alanine metabolism; Taurine and hypotaurine metabolism; Selenocompound metabolism; Cyanoamino acid metabolism; D-Amino acid metabolism; Glutathione metabolism; Starch and sucrose metabolism; Other glycan degradation; Amino sugar and nucleotide sugar metabolism; Streptomycin biosynthesis; Polyketide sugar unit biosynthesis; Acarbose and validamycin biosynthesis; Lipopolysaccharide biosynthesis; O-Antigen nucleotide sugar biosynthesis; Exopolysaccharide biosynthesis; Peptidoglycan biosynthesis; Teichoic acid biosynthesis; Glycerolipid metabolism; Inositol phosphate metabolism; Glycerophospholipid metabolism; alpha-Linolenic acid metabolism; Sphingolipid metabolism; Pyruvate metabolism; Toluene degradation; Chloroalkane and chloroalkene degradation; Naphthalene degradation; Aminobenzoate degradation; Glyoxylate and dicarboxylate metabolism; Nitrotoluene degradation; Propanoate metabolism; Styrene degradation; Butanoate metabolism; C5-Branched dibasic acid metabolism; One carbon pool by folate; Methane metabolism; Thiamine metabolism; Riboflavin metabolism; Vitamin B6 metabolism; Nicotinate and nicotinamide metabolism; Pantothenate and CoA biosynthesis; Biotin metabolism; Lipoic acid metabolism; Folate biosynthesis; Porphyrin metabolism; Terpenoid backbone biosynthesis; Carotenoid biosynthesis; Pinene, camphor and geraniol degradation; Sesquiterpenoid and triterpenoid biosynthesis; Nitrogen metabolism; Sulfur metabolism; Degradation of flavonoids; Biosynthesis of various plant secondary metabolites; Biosynthesis of unsaturated fatty acids
